Porphyrin and chlorophyll metabolism in Corynebacterium imitans
Subsystem of 156978.6 (emmamglass/ProbioticsAndWomensHealth), a genome-scale metabolic model of Corynebacterium imitans. It holds 20 reactions and 28 genes.
The model file names no subsystems; reactions are grouped by the subsystem or pathway that their identifiers have in BiGG, VMH, KEGG or MetaCyc, so a group may be only a fragment of its pathway.
Gene identifiers with a prefix, such as noo:FE634_09205, appear to be sequence matches in KEGG and can belong to other species.

1. Ferroxidase, Iron Ii:Oxygen Oxidoreductase, EC 1.16.3.1
   4 Fe2+ + O2 + 4 H+ ⇌ 4 fe3 + 2 H2O  (cytosol)
   Genes: noo:FE634_09205 or mmas:MYMAC_001868

2. Anaerobic Cobalt Chelatase, EC 4.99.1.3
   Co2+ + Sirohydrochlorin ⇌ Cobalt-precorrin 2 + 2 H+  (cytosol)
   Genes: lgo:JCM16774_2166 or kal:KALB_1452 or cted:CTEST_12150

3. S-Adenosyl-L-Methionine:Cobalt-Precorrin-5B (C1)-Methyltransferase, EC 2.1.1.195
   Cobalt-precorrin 5B + S-Adenosyl-L-methionine ⇌ Cobalt-precorrin 6 + S-Adenosyl-homocysteine + H+  (cytosol)
   Genes: pth:PTH_0951 or fpr:FP2_02770

4. Uroporphyrinogen Methyltransferase, EC 2.1.1.107
   UroporphyrinogenIII + 2 S-Adenosyl-L-methionine ⇌ Precorrin 2 + 2 S-Adenosyl-homocysteine + H+  (cytosol)
   Genes: csan:E3227_08170 or cii:CIMIT_01350

5. Precorrin 5 <=> Precorrin 6X, EC 2.1.1.152
   Precorrin 5 + H2O + S-Adenosyl-L-methionine ⇌ Precorrin 6A + S-Adenosyl-homocysteine + Acetate + 2 H+  (cytosol)
   Genes: mbry:B1812_16085

6. (S)-4-Amino-5-oxopentanoate 4,5-aminomutase, EC 5.4.3.8
   L-Glutamate1-semialdehyde ⇌ 5-Aminolevulinate  (cytosol)
   Genes: cii:CIMIT_01400

7. 5-Aminolevulinate hydro-lyase(adding 5-aminolevulinate and, EC 4.2.1.24
   2 5-Aminolevulinate → 2 H2O + H+ + Porphobilinogen  (cytosol)
   Genes: cii:CIMIT_01355

8. (4-[2-carboxyethyl]-3-[carboxymethyl]pyrrol-2-yl)methyltransferase (hydrolysing), EC 2.5.1.61, 4.3.1.8
   4 Porphobilinogen + H2O → Hydroxymethylbilane + 4 NH3  (cytosol)
   Genes: cii:CIMIT_01345

9. Hydroxymethylbilane hydro-lyase(cyclizing), EC 4.2.1.75
   Hydroxymethylbilane ⇌ H2O + UroporphyrinogenIII  (cytosol)
   Genes: cii:CIMIT_01350

10. Uroporphyrinogen Iii Decarboxylase, EC 4.1.1.37
   4 H+ + UroporphyrinogenIII → 4 CO2 + CoproporphyrinogenIII  (cytosol)
   Genes: cii:CIMIT_01375

11. Coproporphyrinogen-Iii:S-Adenosyl-L-Methionine Oxidoreductase(Decarboxylating), EC 1.3.98.3, 1.3.99.22
   CoproporphyrinogenIII + 2 S-Adenosyl-L-methionine ⇌ 2 CO2 + 2 L-Methionine + ProtoporphyrinogenIX + 2 5'-Deoxyadenosine  (cytosol)
   Genes: sti:Sthe_2394 or csr:Cspa_c34350

12. Protoporphyrinogen Oxidase (Ppox), EC 1.3.3.4
   2 ProtoporphyrinogenIX + 3 O2 ⇌ 6 H2O + 2 Protoporphyrin  (cytosol)
   Genes: cii:CIMIT_01380 or lxx:Lxx01060

13. Magnesium-protoporphyrin IX chelatase, EC 6.6.1.1
   Mg + Protoporphyrin + H2O + ATP ⇌ Mg-protoporphyrin IX + ADP + Phosphate + 3 H+  (cytosol)
   Genes: nsr:NS506_06356

14. FCLT, EC 4.99.1.1
   Protoporphyrin + Fe2+ ⇌ Heme + 2 H+  (cytosol)
   Genes: cii:CIMIT_06515 or amy:ADJ76_01665

15. Heme O Biosynthesis, EC 2.5.1.-
   H2O + Heme + Farnesyldiphosphate ⇌ hemeO + PPi + H+  (cytosol)
   Genes: cii:CIMIT_06645

16. CobT, EC 2.4.2.21
   Dimethylbenzimidazole + Nicotinate ribonucleotide ⇌ alpha-Ribazole 5'-phosphate + H+ + Niacin  (cytosol)
   Genes: cii:CIMIT_08350 or bpsa:BBU_1201 or bpl:BURPS1106A_1037

17. alpha-ribazole 5-phosphate phosphatase, EC 3.1.3.73
   H2O + alpha-Ribazole 5'-phosphate → alpha-Ribazole + Phosphate  (cytosol)
   Genes: cii:CIMIT_08545

18. Hydrogenobyrinic-Acid-A,C-Diamide:Cobalt Cobalt-Ligase (Adp-Forming), EC 6.6.1.2
   Hydrogenobyrinate diamide + H2O + ATP + Co2+ ⇌ Cob(II)yrinate diamide + ADP + Phosphate + 5 H+  (cytosol)
   Genes: mmak:MMKA1_05390

19. adenosylcobyric acid synthase (glutamine-hydrolysing), EC 6.3.5.10
   Adenosyl cobyrinate diamide + 4 H2O + 4 ATP + 4 L-Glutamine ⇌ Adenosylcobyric acid + 4 ADP + 4 Phosphate + 4 L-Glutamate + 4 H+  (cytosol)
   Genes: gao:A2G06_14075

20. RXN-10642, EC 4.1.1.37
   UroporphyrinogenI + 4 H+ → CoproporphyrinogenI + 4 CO2  (cytosol)
   Genes: cii:CIMIT_01375

Genes: noo:FE634_09205, mmas:MYMAC_001868, lgo:JCM16774_2166, kal:KALB_1452, cted:CTEST_12150, nsr:NS506_06356, pth:PTH_0951, fpr:FP2_02770, cii:CIMIT_06515, amy:ADJ76_01665, cii:CIMIT_01380, lxx:Lxx01060, cii:CIMIT_06645, csan:E3227_08170, cii:CIMIT_01350, cii:CIMIT_01345, sti:Sthe_2394, csr:Cspa_c34350, cii:CIMIT_01355, cii:CIMIT_01400, cii:CIMIT_08350, bpsa:BBU_1201, bpl:BURPS1106A_1037, mmak:MMKA1_05390, mbry:B1812_16085, cii:CIMIT_08545, gao:A2G06_14075, cii:CIMIT_01375